One subsystem of AGORA 1.03 Pseudomonas alcaliphila 34, a genome-scale metabolic model of Pseudomonas alcaliphila 34: 27 reactions and 31 genes.

1. pyruvate carboxylase, EC 6.4.1.1
   ATP + Bicarbonate + pyruvate => ADP + proton + Oxaloacetate + hydrogenphosphate  (cytosol)
   Genes: g.25866.CDS.1739

2. citrate synthase, EC 2.3.3.1, 2.3.3.16, 2.3.3.3
   Acetyl-CoA + Water + Oxaloacetate => Citrate + Coenzyme A + proton  (cytosol)

3. Aconitase, EC 4.2.1.3
   Citrate <=> Isocitrate  (cytosol)
   Genes: 1248438.3.peg.2609 or 1248438.3.peg.4825

4. aconitase (half-reaction B, Isocitrate hydro-lyase), EC 4.2.1.3
   cis-Aconitate + Water <=> Isocitrate  (cytosol)
   Genes: g.25866.CDS.2305 or (g.25866.CDS.2305 and g.25866.CDS.4305)

5. Isocitrate Dehydrogenase (NADP)
   Isocitrate + Nicotinamide adenine dinucleotide phosphate => 2-Oxoglutarate + carbon dioxide + Nicotinamide adenine dinucleotide phosphate - reduced  (cytosol)
   Genes: 1248438.3.peg.2492 or 1248438.3.peg.2493

6. 2-oxoglutarate dehydrogenase
   2-Oxoglutarate + proton + Thiamine diphosphate => 3-Carboxy-1-hydroxypropyl-ThPP + carbon dioxide  (cytosol)
   Genes: g.25866.CDS.2261

7. 3-Carboxy-1-hydroxypropyl-ThPP:lipoamide
   3-Carboxy-1-hydroxypropyl-ThPP + lipoamide <=> S-Succinyldihydrolipoamide + Thiamine diphosphate  (cytosol)
   Genes: g.25866.CDS.2261

8. Isocitrate lyase, EC 4.1.3.1
   Isocitrate => glyoxylate + Succinate  (cytosol)
   Genes: 1248438.3.peg.2508

9. succinate dehydrogenase, EC 1.3.5.1
   Flavin adenine dinucleotide oxidized + Succinate <=> Flavin adenine dinucleotide reduced + Fumarate  (cytosol)
   Genes: g.25866.CDS.2828 or g.25866.CDS.2052 or (g.25866.CDS.2640 and unknown gene and g.25866.CDS.2821)

10. fumarate reductase
   Fumarate + Menaquinol 8 => Menaquinone 8 + Succinate  (cytosol)
   Genes: 1248438.3.peg.2167 and 1248438.3.peg.2168 and 1248438.3.peg.2169 and 1248438.3.peg.2170

11. Malate dehydrogenase (menaquinone 8 as acceptor)
   (S)-malate(2-) + Menaquinone 8 => Menaquinol 8 + Oxaloacetate  (cytosol)
   Genes: 1248438.3.peg.63 or 1248438.3.peg.664

12. Malate Dehydrogenase, EC 1.1.1.299, 1.1.1.37
   (S)-malate(2-) + Nicotinamide adenine dinucleotide <=> proton + Nicotinamide adenine dinucleotide - reduced + Oxaloacetate  (cytosol)
   Genes: 1248438.3.peg.1880

13. ITP oxaloacetate carboxy lyase adding ITP phosphoenolpyruvate forming, irreversible
   ITP(3-) + Oxaloacetate => carbon dioxide + IDP(3-) + Phosphoenolpyruvate  (cytosol)
   Genes: g.25866.CDS.1941

14. Oxaloacetate synthase, reversible
   Citrate + Coenzyme A + proton <=> Acetyl-CoA + Water + Oxaloacetate  (cytosol)
   Genes: 1248438.3.peg.2166

15. phosphoenolpyruvate carboxykinase, EC 4.1.1.49
   ATP + Oxaloacetate => ADP + carbon dioxide + Phosphoenolpyruvate  (cytosol)
   Genes: 1248438.3.peg.3906

16. succinate dehydrogenase (irreversible) (menaquinone8)
   Menaquinone 8 + Succinate => Fumarate + Menaquinol 8  (cytosol)
   Genes: 1248438.3.peg.2167 and 1248438.3.peg.2168 and 1248438.3.peg.2169 and 1248438.3.peg.2170

17. fumarate reductase, EC 1.3.99.1
   2-Demethylmenaquinol 8 + Fumarate => 2-Demethylmenaquinone 8 + Succinate  (cytosol)
   Genes: 1248438.3.peg.2167 and 1248438.3.peg.2168 and 1248438.3.peg.2169 and 1248438.3.peg.2170

18. succinate dehydrogenase (irreversible)
   Ubiquinone-8 + Succinate => Fumarate + Ubiquinol-8  (cytosol)
   Genes: 1248438.3.peg.2167 and 1248438.3.peg.2168 and 1248438.3.peg.2169 and 1248438.3.peg.2170

19. fumarate reductase
   Fumarate + Ubiquinol-8 => Ubiquinone-8 + Succinate  (cytosol)

20. succinyl-CoA synthetase (ADP-forming), EC 6.2.1.5
   ATP + Coenzyme A + Succinate <=> ADP + hydrogenphosphate + Succinyl-CoA  (cytosol)
   Genes: 1248438.3.peg.2174 or 1248438.3.peg.2175

21. succinyl-CoA:enzyme N6-(dihydrolipoyl)lysine S-succinyltransferase, irreversible
   dihydrolipoamide + Succinyl-CoA => S-Succinyldihydrolipoamide + Coenzyme A  (cytosol)
   Genes: g.25866.CDS.2417

22. Fumarase, EC 4.2.1.2
   Fumarate + Water <=> (S)-malate(2-)  (cytosol)
   Genes: 1248438.3.peg.242 or 1248438.3.peg.2962

23. (S)-Malate:FAD oxidoreductase, irreversible
   Flavin adenine dinucleotide oxidized + (S)-malate(2-) => Flavin adenine dinucleotide reduced + Oxaloacetate  (cytosol)
   Genes: g.25866.CDS.210 or g.25866.CDS.992

24. Malate dehydrogenase (ubiquinone 8 as acceptor)
   (S)-malate(2-) + Ubiquinone-8 => Oxaloacetate + Ubiquinol-8  (cytosol)
   Genes: 1248438.3.peg.63 or 1248438.3.peg.664

25. aconitase (half-reaction A, Citrate hydro-lyase), EC 4.2.1.3
   Citrate <=> cis-Aconitate + Water  (cytosol)
   Genes: g.25866.CDS.2305 or (g.25866.CDS.2305 and g.25866.CDS.4305)

26. Citrate Lyase, EC 4.1.3.6
   Citrate => acetate + Oxaloacetate  (cytosol)
   Genes: g.25866.CDS.408

27. succinate dehyrdogenase
   Flavin adenine dinucleotide reduced + Ubiquinone-8 <=> Flavin adenine dinucleotide oxidized + Ubiquinol-8  (cytosol)
   Genes: (g.25866.CDS.2821 and g.25866.CDS.2640) or g.25866.CDS.2828 or g.25866.CDS.2052

Genes: g.25866.CDS.2261, 1248438.3.peg.2609, 1248438.3.peg.4825, g.25866.CDS.2305, g.25866.CDS.4305, g.25866.CDS.408, 1248438.3.peg.2167, 1248438.3.peg.2168, 1248438.3.peg.2169, 1248438.3.peg.2170, 1248438.3.peg.242, 1248438.3.peg.2962, 1248438.3.peg.2492, 1248438.3.peg.2493, 1248438.3.peg.2508, g.25866.CDS.210, g.25866.CDS.992, 1248438.3.peg.1880, 1248438.3.peg.63, 1248438.3.peg.664, g.25866.CDS.1941, 1248438.3.peg.2166, g.25866.CDS.1739, 1248438.3.peg.3906, g.25866.CDS.2828, g.25866.CDS.2052, g.25866.CDS.2640, g.25866.CDS.2821, 1248438.3.peg.2174, 1248438.3.peg.2175, g.25866.CDS.2417

Subsystem: Citric acid cycle